One subsystem of 55565.562 (emmamglass/ProbioticsAndWomensHealth), a genome-scale metabolic model of Actinomyces graevenitzii: 14 reactions and 12 genes.
The model file names no subsystems; reactions are grouped by the subsystem or pathway that their identifiers have in BiGG, VMH, KEGG or MetaCyc, so a group may be only a fragment of its pathway.
The model names genes by KEGG entries, such as acto:C3V41_07145. These are probably homologs, not this organism's own genes.

1. Phenylalanine Transaminase, EC 2.6.1.1, 2.6.1.5, 2.6.1.57
   L-Glutamate + Phenylpyruvate <=> 2-Oxoglutarate + L-Phenylalanine  (cytosol)
   Genes: acto:C3V41_07145

2. L-Phenylalanine:oxygen 2-oxidoreductase (decarboxylating), EC 1.11.1.21, 1.11.1.7, 1.13.12.9
   O2 + L-Phenylalanine => 2-Phenylacetamide + H2O + CO2  (cytosol)

3. 2-phenylacetamide amidohydrolase, EC 3.5.1.4
   2-Phenylacetamide + H2O + H+ <=> PACT + NH3  (cytosol)
   Genes: vei:Veis_0353 or lagg:B0E33_10030

4. Phenylacetate-Coa Ligase, EC 6.2.1.30
   ATP + CoA + PACT => Phenylacetyl-CoA + PPi + AMP + 2 H+  (cytosol)
   Genes: dalk:DSCA_28400 or dwd:DSCW_47150 or dba:Dbac_1405

5. Phenylacetyl-Coa:Oxygen Oxidoreductase (1,2-Epoxidizing), EC 1.14.13.149
   NADPH + O2 + H+ + Phenylacetyl-CoA => 2-(1,2-Epoxy-1,2-dihydrophenyl)acetyl-CoA + H2O + NADP  (cytosol)
   Genes: mum:FCL38_16725

6. 2,3-Dehydroadipyl-Coa Hydratase, EC 4.2.1.17
   (3S)-3-Hydroxyadipyl-CoA <=> 5-Carboxy-2-pentenoyl-CoA + H2O  (cytosol)
   Genes: dex:HWD60_13890

7. N-Benzoylglycine amidohydrolase, EC 3.5.1.32
   Hippurate + H2O <=> Glycine + Benzoate  (cytosol)
   Genes: esj:SJ05684_c01720

8. Caffeoyl-CoA O-methyltransferase, EC 2.1.1.104
   Caffeoyl-CoA + S-Adenosyl-L-methionine <=> Feruloyl-CoA + S-Adenosyl-homocysteine + H+  (cytosol)
   Genes: gtm:GT3921_15995

9. 3-(3-Hydroxyphenyl)Propanoate,Nadh:Oxygen Oxidoreductase (2-Hydroxylating), EC 1.14.13.127
   Dihydro-3-coumaric acid + NADH + O2 + H+ => 2,3-Dihydroxyphenylpropanoate + H2O + NAD  (cytosol)
   Genes: sclo:SCLO_3000700

10. (2E)-3-(3-Hydroxyphenyl)Prop-2-Enoate,Nadh:Oxygen Oxidoreductase (2-Hydroxylating), EC 1.14.13.127
   3-Coumaric acid + NADH + O2 + H+ => 2,3-dihydroxicinnamic acid + H2O + NAD  (cytosol)
   Genes: sclo:SCLO_3000700

11. trans-Cinnamate,NADH:oxygen oxidoreductase (2,3-hydroxylating), EC 1.14.12.19
   (E)-Cinnamate + NADH + O2 + H+ => cis-3-(3-Carboxyethenyl)-3,5-cyclohexadiene-1,2-diol + NAD  (cytosol)
   Genes: mdi:METDI1124

12. 3-phenylpropanoate,NADH:oxygen oxidoreductase (2,3-hydroxylating), EC 1.14.12.19
   Phenylpropanoate + NADH + O2 + H+ => cis-3-(3-carboxyethyl)-3,5-cyclohexadiene-1,2-diol + NAD  (cytosol)
   Genes: mdi:METDI1124

13. (S)-3-hydroxyacyl-CoA:NAD+ oxidoreductase, EC 1.1.1.157, 1.1.1.35
   (3S)-3-Hydroxyadipyl-CoA + NAD <=> 3-Oxoadipyl-CoA + NADH + H+  (cytosol)

14. Succinyl-CoA:acetyl-CoA C-acyltransferase, EC 2.3.1.-, 2.3.1.16, 2.3.1.174
   Acetyl-CoA + Succinyl-CoA <=> 3-Oxoadipyl-CoA + CoA  (cytosol)

Genes: vei:Veis_0353, lagg:B0E33_10030, acto:C3V41_07145, dex:HWD60_13890, esj:SJ05684_c01720, gtm:GT3921_15995, dalk:DSCA_28400, dwd:DSCW_47150, dba:Dbac_1405, sclo:SCLO_3000700, mum:FCL38_16725, mdi:METDI1124

Subsystem: Phenylalanine metabolism